One subsystem of Thermus thermophilus HB8 SEED model (ModelSEED/ProjectNotebooks), a genome-scale metabolic model of Thermus thermophilus HB8: 5 reactions and 9 genes.

1. L-Glutamate:NADP+ oxidoreductase (transaminating), EC 1.4.1.13
   NADP + 2 L-Glutamate ⇌ NADPH + 2-Oxoglutarate + L-Glutamine + H+  (cytosol)
   Genes: peg.1779

2. L-Glutamate:NAD+ oxidoreductase (deaminating), EC 1.4.1.2
   H2O + NAD + L-Glutamate ⇌ NADH + NH3 + 2-Oxoglutarate + H+  (cytosol)
   Genes: peg.1888 and peg.1889

3. L-Aspartate:2-oxoglutarate aminotransferase, EC 2.6.1.1
   2-Oxoglutarate + L-Aspartate ⇌ L-Glutamate + Oxaloacetate  (cytosol)
   Genes: (peg.1053) or (peg.373) or (peg.440) or (peg.77)

4. L-Glutamate:ammonia ligase (ADP-forming), EC 6.3.1.2
   ATP + NH3 + L-Glutamate → ADP + Phosphate + L-Glutamine + H+  (cytosol)
   Genes: peg.1582

5. L-Glutamate racemase, EC 5.1.1.3
   L-Glutamate ⇌ D-Glutamate  (cytosol)
   Genes: peg.1955

Subsystem: Glutamine, Glutamate, Aspartate and Asparagine Biosynthesis